Pathway: Metabolic pathways - Hymenobacter cellulosilyticus (part 5 of 5)
KEGG pathway hcu01100
Organism: Hymenobacter cellulosilyticus (Prokaryotes > Bacteria > Bacteroidota > Hymenobacter)
Derived from the reference map by orthology, which does not show that the pathway is active here.

[Further reactions]
  UDP-N-acetylmuramoyl-L-alanyl-D-glutamyl-6-carboxy-L-lysyl-D-alanyl-D-alanine <=> Undecaprenyl-diphospho-N-acetylmuramoyl-L-alanyl-D-glutamyl-meso-2,6-diaminopimeloyl-D-alanyl-D-alanine. UDP-N-acetylmuramoyl-L-alanyl-D-glutamyl-6-carboxy-L-lysyl-D-alanyl-D-alanine + di-trans,poly-cis-Undecaprenyl phosphate <=> UMP + Undecaprenyl-diphospho-N-acetylmuramoyl-L-alanyl-D-glutamyl-meso-2,6-diaminopimeloyl-D-alanyl-D-alanine (R05630, EC 2.7.8.13). Catalysed by phospho-N-acetylmuramoyl-pentapeptide-transferase: mraY (MUN79_13325).
  Undecaprenyl-diphospho-N-acetylmuramoyl-L-alanyl-D-glutamyl-meso-2,6-diaminopimeloyl-D-alanyl-D-alanine <=> Undecaprenyl-diphospho-N-acetylmuramoyl-(N-acetylglucosamine)-L-alanyl-D-glutamyl-meso-2,6-diaminopimeloyl-D-alanyl-D-alanine. Undecaprenyl-diphospho-N-acetylmuramoyl-L-alanyl-D-glutamyl-meso-2,6-diaminopimeloyl-D-alanyl-D-alanine + UDP-N-acetyl-alpha-D-glucosamine <=> Undecaprenyl-diphospho-N-acetylmuramoyl-(N-acetylglucosamine)-L-alanyl-D-glutamyl-meso-2,6-diaminopimeloyl-D-alanyl-D-alanine + UDP (R05032, EC 2.4.1.227). Catalysed by UDP-N-acetylglucosamine--N-acetylmuramyl-(pentapeptide) pyrophosphoryl-undecaprenol N-acetylglucosamine transferase: murG (MUN79_13340).
  Sucrose <=> D-Glucose + D-Fructose. Sucrose + H2O <=> D-Fructose + D-Glucose (R00801, EC 3.2.1.20). Catalysed by alpha-glucosidase: MUN79_25605.
  UDP-glucose <=> alpha,alpha'-Trehalose 6-phosphate. UDP-glucose + alpha-D-Glucose 6-phosphate <=> UDP + alpha,alpha'-Trehalose 6-phosphate (R02737, EC 2.4.1.15). Catalysed by trehalose 6-phosphate synthase/phosphatase: MUN79_22015.
  alpha,alpha'-Trehalose 6-phosphate <=> alpha,alpha-Trehalose. alpha,alpha'-Trehalose 6-phosphate + H2O <=> alpha,alpha-Trehalose + Orthophosphate (R02778, EC 3.1.3.12). Catalysed by trehalose 6-phosphate synthase/phosphatase: MUN79_22015.
  Cellobiose <=> D-Glucose. Cellobiose + H2O <=> 2 D-Glucose (R00306, EC 3.2.1.21). Catalysed by beta-glucosidase: MUN79_03960, MUN79_09680, bglX, MUN79_09800.
  Cellulose <=> Cellodextrin. Cellulose + H2O <=> Cellulose + Cellodextrin (R11307, EC 3.2.1.4). Catalysed by endoglucanase: MUN79_25500.
  Cellodextrin <=> Cellobiose. Cellodextrin + (n-2) H2O <=> (n-2) D-Glucose + Cellobiose (R02887, EC 3.2.1.21). Catalysed by beta-glucosidase: MUN79_03960, MUN79_09680, bglX, MUN79_09800.
  Cellodextrin <=> Cellobiose (R11308, EC 3.2.1.4). Catalysed by endoglucanase: MUN79_25500.
  beta-D-Glucoside <=> D-Glucose. beta-D-Glucoside + H2O <=> D-Glucose + ROH (R03527, EC 3.2.1.21). Catalysed by beta-glucosidase: MUN79_03960, MUN79_09680, bglX, MUN79_09800.
  L-Arabinose <=> L-Ribulose (R01761, EC 5.3.1.4). Catalysed by L-arabinose isomerase: araA (MUN79_15915).
  O-Succinyl-L-homoserine <=> 2-Oxobutanoate. O-Succinyl-L-homoserine + H2O <=> 2-Oxobutanoate + Succinate + Ammonia (R00999, EC 2.5.1.48). Catalysed by cystathionine gamma-synthase: MUN79_10890.
  O-Succinyl-L-homoserine <=> L-Homocysteine. O-Succinyl-L-homoserine + Hydrogen sulfide <=> L-Homocysteine + Succinate (R01288, EC 2.5.1.48). Catalysed by cystathionine gamma-synthase: MUN79_10890.
  (Indol-3-yl)acetamide <=> Indole-3-acetate. (Indol-3-yl)acetamide + H2O <=> Indole-3-acetate + Ammonia (R03096, EC 3.5.1.4). Catalysed by amidase: MUN79_24625.
  Phenylacetyl-CoA <=> Phenylacetic acid. Phenylacetyl-CoA + H2O <=> Phenylacetic acid + CoA (R09840, EC 3.1.2.-). Catalysed by acyl-CoA thioesterase: paaI (MUN79_12135).
  L-Formylkynurenine <=> Formylanthranilate. L-Formylkynurenine + H2O <=> Formylanthranilate + L-Alanine (R03936, EC 3.7.1.3). Catalysed by kynureninase: kynU.
  Anthranilate <=> L-Kynurenine. L-Kynurenine + H2O <=> Anthranilate + L-Alanine (R00987, EC 3.7.1.3). Catalysed by kynureninase: kynU.
  3-Hydroxyanthranilate <=> Cinnavalininate. 2 3-Hydroxyanthranilate + 4 Oxygen <=> Cinnavalininate + 2 Superoxide + 2 Hydrogen peroxide + 2 H+ (R02670, EC 1.11.1.6). Catalysed by catalase: MUN79_03610.
  Nicotinate D-ribonucleotide <=> Nicotinate. Nicotinate D-ribonucleotide + Diphosphate + ADP + Orthophosphate <=> Nicotinate + 5-Phospho-alpha-D-ribose 1-diphosphate + ATP + H2O + H+ (R01724, EC 6.3.4.21). Catalysed by nicotinate phosphoribosyltransferase: MUN79_01970.
  Nicotinate <=> Nicotinamide. Nicotinamide + H2O <=> Nicotinate + Ammonia (R01268, EC 3.5.1.19). Catalysed by nicotinamidase/pyrazinamidase: pncA (MUN79_15280).
  Nicotinate D-ribonucleotide <=> Nicotinate D-ribonucleoside. Nicotinate D-ribonucleotide + H2O <=> Nicotinate D-ribonucleoside + Orthophosphate (R03346, EC 3.1.3.5). Catalysed by 5'/3'-nucleotidase: surE.
  NAD+ <=> NADP+. ATP + NAD+ <=> ADP + NADP+ (R00104, EC 2.7.1.23). Catalysed by NAD+ kinase: MUN79_07620.
  NAD+ <=> Nicotinamide. NAD+ + Histone N6-acetyl-L-lysine + H2O <=> Nicotinamide + Histone-L-lysine + O-Acetyl-ADP-ribose + H+ (R10633, EC 2.3.1.286). Catalysed by NAD-dependent protein deacetylase/lipoamidase: MUN79_17340.
  NAD+ <=> Nicotinamide. NAD+ + Protein N6-acetyl-L-lysine + H2O <=> Nicotinamide + Protein lysine + O-Acetyl-ADP-ribose + H+ (R10634, EC 2.3.1.286). Catalysed by NAD-dependent protein deacetylase/lipoamidase: MUN79_17340.
  dCDP <=> dCMP. ATP + dCMP <=> ADP + dCDP (R01665, EC 2.7.4.25). Catalysed by CMP/dCMP kinase: cmk.
  Links Enzyme N6-(lipoyl)lysine + 4-Methyl-2-oxopentanoate and [Dihydrolipoyllysine-residue (2-methylpropanoyl)transferase] S-(3-methylbutanoyl)dihydrolipoyllysine. 4-Methyl-2-oxopentanoate + Enzyme N6-(lipoyl)lysine <=> [Dihydrolipoyllysine-residue (2-methylpropanoyl)transferase] S-(3-methylbutanoyl)dihydrolipoyllysine + CO2 (R01702, EC 1.2.4.4). Catalysed by 2-oxoisovalerate dehydrogenase E1 component subunit alpha: MUN79_20455; 2-oxoisovalerate dehydrogenase E1 component subunit beta: MUN79_20450; 2-oxoisovalerate dehydrogenase E1 component: MUN79_02670.
  L-Alanine <=> Pyruvate. L-Alanine + NAD+ + H2O <=> Pyruvate + Ammonia + NADH + H+ (R00396, EC 1.4.1.1). Catalysed by alanine dehydrogenase: ald (MUN79_16095), MUN79_18460.
  4-Guanidinobutanamide <=> 4-Guanidinobutanoate. 4-Guanidinobutanamide + H2O <=> 4-Guanidinobutanoate + Ammonia (R03180, EC 3.5.1.4). Catalysed by amidase: MUN79_24625.
  L-Arginine <=> D-Arginine (R00567, EC 5.1.1.10). Catalysed by amino-acid racemase: MUN79_18005.
  Indole <=> L-Tryptophan. L-Serine + Indole <=> L-Tryptophan + H2O (R00674, EC 4.2.1.20). Catalysed by tryptophan synthase alpha chain: trpA; tryptophan synthase beta chain: trpB.
  Pyridoxal phosphate <=> Pyridoxamine phosphate. Pyridoxamine phosphate + H2O + Oxygen <=> Pyridoxal phosphate + Ammonia + Hydrogen peroxide (R00277, EC 1.4.3.5). Catalysed by pyridoxamine 5'-phosphate oxidase: pdxH.
  D-Gluconic acid <=> D-Glucono-1,5-lactone. D-Glucono-1,5-lactone + H2O <=> D-Gluconic acid (R01519, EC 3.1.1.17). Catalysed by gluconolactonase: MUN79_06450.
  D-Glucono-1,5-lactone <=> beta-D-Glucose. beta-D-Glucose + NAD+ <=> D-Glucono-1,5-lactone + NADH + H+ (R01520, EC 1.1.1.47). Catalysed by glucose 1-dehydrogenase: MUN79_23975.
  D-Glucono-1,5-lactone <=> beta-D-Glucose. beta-D-Glucose + NADP+ <=> D-Glucono-1,5-lactone + NADPH + H+ (R01521, EC 1.1.1.47). Catalysed by glucose 1-dehydrogenase: MUN79_23975.
  D-Glucono-1,5-lactone <=> D-Glucose. D-Glucose + Ubiquinone <=> D-Glucono-1,5-lactone + Ubiquinol (R06620, EC 1.1.5.2). Catalysed by quinoprotein glucose dehydrogenase: MUN79_24955.
  D-Gluconic acid <=> 6-Phospho-D-gluconate. ATP + D-Gluconic acid <=> ADP + 6-Phospho-D-gluconate (R01737, EC 2.7.1.12). Catalysed by gluconokinase: MUN79_08910.
  2-Dehydro-3-deoxy-D-gluconate <=> (4S)-4,6-Dihydroxy-2,5-dioxohexanoate. 2-Dehydro-3-deoxy-D-gluconate + NAD+ <=> (4S)-4,6-Dihydroxy-2,5-dioxohexanoate + NADH + H+ (R01542, EC 1.1.1.127). Catalysed by 2-dehydro-3-deoxy-D-gluconate 5-dehydrogenase: kduD (MUN79_21955).
  Thymidine <=> dTMP. ATP + Thymidine <=> ADP + dTMP (R01567, EC 2.7.1.21). Catalysed by thymidine kinase: MUN79_08605.
  dTTP <=> dTMP. dTTP + H2O <=> dTMP + Diphosphate (R11323, EC 3.6.1.-). Catalysed by nucleoside triphosphate pyrophosphatase: MUN79_20280.
  Thymidine <=> dTMP. dTMP + H2O <=> Thymidine + Orthophosphate (R01569, EC 3.1.3.5). Catalysed by 5'/3'-nucleotidase: surE.
  7,8-Diaminononanoate <=> 8-Amino-7-(carboxyamino)nonanoate. 7,8-Diaminononanoate + CO2 <=> 8-Amino-7-(carboxyamino)nonanoate (R12933, EC 6.3.3.3). Catalysed by dethiobiotin synthetase: bioD.
  3-Hydroxypimeloyl-CoA <=> 3-Oxopimeloyl-CoA. 3-Hydroxypimeloyl-CoA + NAD+ <=> 3-Oxopimeloyl-CoA + NADH + H+ (R05305, EC 1.1.1.35). Catalysed by 3-hydroxyacyl-CoA dehydrogenase: MUN79_07785.
  Biotin <=> Biotinyl-5'-AMP. ATP + Biotin <=> Diphosphate + Biotinyl-5'-AMP (R01074, EC 6.3.4.15). Catalysed by BirA family transcriptional regulator, biotin operon repressor / biotin---[acetyl-CoA-carboxylase] ligase: MUN79_27845.
  Biotinyl-5'-AMP <=> Holo-[carboxylase]. Biotinyl-5'-AMP + Apo-[carboxylase] <=> AMP + Holo-[carboxylase] (R05145, EC 6.3.4.15). Catalysed by BirA family transcriptional regulator, biotin operon repressor / biotin---[acetyl-CoA-carboxylase] ligase: MUN79_27845.
  Allantoate <=> (S)-Ureidoglycine. Allantoate + H2O <=> (S)-Ureidoglycine + Ammonia + CO2 (R02423, EC 3.5.3.9). Catalysed by allantoate deiminase: MUN79_27655.
  (S)-Ureidoglycine <=> (S)-Ureidoglycolate. (S)-Ureidoglycine + H2O <=> (S)-Ureidoglycolate + Ammonia (R05554, EC 3.5.3.26). Catalysed by (S)-ureidoglycine aminohydrolase: allE (MUN79_27660).
  Urea <=> HCO3-. Urea + 2 H2O <=> HCO3- + 2 Ammonia (R13420, EC 3.5.1.5). Catalysed by urease subunit gamma/beta: MUN79_27615.
  HCO3- <=> CO2. HCO3- + H+ <=> CO2 + H2O (R10092, EC 4.2.1.1). Catalysed by carbonic anhydrase: MUN79_14765, MUN79_27685.
  Starch <=> Dextrin. Starch <=> Dextrin + Maltose (R02112, EC 3.2.1.1, 3.2.1.133). Catalysed by alpha-amylase: MUN79_00160, MUN79_17465, MUN79_23210; cyclomaltodextrinase / maltogenic alpha-amylase / neopullulanase: MUN79_23530.
  Cyclomaltodextrin <=> Maltodextrin. Cyclomaltodextrin + H2O <=> Maltodextrin (R03122, EC 3.2.1.54). Catalysed by cyclomaltodextrinase / maltogenic alpha-amylase / neopullulanase: MUN79_23530.
  Maltodextrin <=> Maltose. Maltodextrin + H2O <=> Maltose (R11262, EC 3.2.1.1, 3.2.1.133). Catalysed by alpha-amylase: MUN79_00160, MUN79_17465, MUN79_23210; cyclomaltodextrinase / maltogenic alpha-amylase / neopullulanase: MUN79_23530.
  Maltose <=> D-Glucose. Maltose + H2O <=> 2 D-Glucose (R00028, EC 3.2.1.20). Catalysed by alpha-glucosidase: MUN79_25605.
  Maltose <=> D-Glucose. Amylose + n D-Glucose <=> n Maltose (R05196, EC 2.4.1.25). Catalysed by 4-alpha-glucanotransferase: MUN79_03875.
  Tetrahydrobiopterin <=> 4a-Hydroxytetrahydrobiopterin. L-Phenylalanine + Tetrahydrobiopterin + Oxygen <=> L-Tyrosine + 4a-Hydroxytetrahydrobiopterin (R07211, EC 1.14.16.1). Catalysed by phenylalanine-4-hydroxylase: MUN79_16290.
  4a-Hydroxytetrahydrobiopterin <=> Dihydrobiopterin. 4a-Hydroxytetrahydrobiopterin <=> Dihydrobiopterin + H2O (R04734, EC 4.2.1.96). Catalysed by 4a-hydroxytetrahydrobiopterin dehydratase: MUN79_04965.
  Tetrahydrobiopterin <=> 7,8-Dihydrobiopterin. Tetrahydrobiopterin + NADP+ <=> 7,8-Dihydrobiopterin + NADPH + H+ (R11765, EC 1.5.1.3). Catalysed by dihydrofolate reductase: MUN79_24015.
  Naringenin <=> Naringenin 7-O-beta-D-glucoside. Naringenin 7-O-beta-D-glucoside + H2O <=> Naringenin + beta-D-Glucose (R13081, EC 3.2.1.21). Catalysed by beta-glucosidase: MUN79_03960, MUN79_09680, bglX, MUN79_09800.
  Spirilloxanthin <=> 2-Ketospirilloxanthin. Spirilloxanthin + 2 Oxygen + 4 Reduced ferredoxin + 4 H+ <=> 2-Ketospirilloxanthin + 3 H2O + 4 Oxidized ferredoxin (R07525, EC 1.14.15.9). Catalysed by spheroidene monooxygenase: MUN79_20765.
  2-Ketospirilloxanthin <=> 2,2'-Diketospirilloxanthin. 2-Ketospirilloxanthin + 2 Oxygen + 4 Reduced ferredoxin + 4 H+ <=> 2,2'-Diketospirilloxanthin + 3 H2O + 4 Oxidized ferredoxin (R07526, EC 1.14.15.9). Catalysed by spheroidene monooxygenase: MUN79_20765.
  (S)-4-Hydroxymandelonitrile <=> Dhurrin. Dhurrin + H2O <=> (S)-4-Hydroxymandelonitrile + beta-D-Glucose (R10035, EC 3.2.1.21). Catalysed by beta-glucosidase: MUN79_03960, MUN79_09680, bglX, MUN79_09800.
  N-Acylsphingosine <=> Glucosylceramide. Glucosylceramide + H2O <=> D-Glucose + N-Acylsphingosine (R01498, EC 3.2.1.45). Catalysed by glucosylceramidase: MUN79_09410, MUN79_09415.
  L-Ribulose 5-phosphate <=> L-Ribulose. ATP + L-Ribulose <=> ADP + L-Ribulose 5-phosphate (R02439, EC 2.7.1.16). Catalysed by L-ribulokinase: MUN79_15905.
  Molybdoenzyme molybdenum cofactor <=> Cytidylyl molybdenum cofactor. Molybdoenzyme molybdenum cofactor + CTP <=> Cytidylyl molybdenum cofactor + Diphosphate (R11582, EC 2.7.7.76). Catalysed by molybdenum cofactor cytidylyltransferase: MUN79_16025.
  myo-Inositol 4-phosphate <=> myo-Inositol. myo-Inositol 4-phosphate + H2O <=> myo-Inositol + Orthophosphate (R01186, EC 3.1.3.25). Catalysed by myo-inositol-1(or 4)-monophosphatase: MUN79_04935, MUN79_16765.
  Putrescine <=> N-Acetylputrescine. Acetyl-CoA + Putrescine <=> CoA + N-Acetylputrescine (R01154, EC 2.3.1.57). Catalysed by diamine N-acetyltransferase: MUN79_00125.
  Creatinine <=> N-Methylhydantoin. Creatinine + H2O <=> N-Methylhydantoin + Ammonia (R02922, EC 3.5.4.21). Catalysed by cytosine/creatinine deaminase: MUN79_21410.
  L-Glutamate 5-semialdehyde <=> L-Glutamate. L-Glutamate 5-semialdehyde + NAD+ + H2O <=> L-Glutamate + NADH + H+ (R00245, EC 1.2.1.88). Catalysed by 1-pyrroline-5-carboxylate dehydrogenase: pruA.
  3'-Phosphoadenylyl sulfate <=> Adenylyl sulfate. 3'-Phosphoadenylyl sulfate + H2O <=> Adenylyl sulfate + Orthophosphate (R00508, EC 3.1.3.7). Catalysed by bifunctional oligoribonuclease and PAP phosphatase NrnA: MUN79_08640.
  D-Galactose <=> D-Tagatose (R13545, EC 5.3.1.4). Catalysed by L-arabinose isomerase: araA.
  UDP-L-arabinose <=> UDP-L-arabinofuranose (R09009, EC 5.4.99.9). Catalysed by UDP-galactopyranose mutase: glf.
  Arabinan <=> L-Arabinose. Arabinan + H2O <=> Arabinan + L-Arabinose (R01762, EC 3.2.1.55). Catalysed by alpha-L-arabinofuranosidase: MUN79_09820; arabinoxylan arabinofuranohydrolase: MUN79_23685.
  Lactose <=> alpha-D-Glucose + D-Galactose. Lactose + H2O <=> alpha-D-Glucose + D-Galactose (R01678, EC 3.2.1.23). Catalysed by beta-galactosidase: MUN79_04120, MUN79_09690, MUN79_09695.
  sn-Glycerol 3-phosphate <=> Glycerone phosphate. sn-Glycerol 3-phosphate + FAD <=> Glycerone phosphate + FADH2 (R00848, EC 1.1.5.3). Catalysed by glycerol-3-phosphate dehydrogenase: MUN79_11565.
  Globotriaosylceramide <=> Globoside. H2O + Globoside <=> N-Acetyl-D-galactosamine + Globotriaosylceramide (R05963, EC 3.2.1.52). Catalysed by hexosaminidase: MUN79_20705.
  GM3 <=> GM2. GM2 + H2O <=> GM3 + N-Acetyl-D-galactosamine (R06004, EC 3.2.1.52). Catalysed by hexosaminidase: MUN79_20705.
  Pectate <=> 4-(4-Deoxy-alpha-D-gluc-4-enuronosyl)-D-galacturonate. Pectate <=> 4-(4-Deoxy-alpha-D-gluc-4-enuronosyl)-D-galacturonate + Pectate (R02361, EC 4.2.2.2). Catalysed by pectate lyase: MUN79_09180, MUN79_19930, MUN79_21995.
  5-Dehydro-4-deoxy-D-glucuronate <=> (4S)-4,6-Dihydroxy-2,5-dioxohexanoate (R04383, EC 5.3.1.17). Catalysed by 4-deoxy-L-threo-5-hexosulose-uronate ketol-isomerase: kduI (MUN79_21950).
  4-Deoxy-L-threo-hex-4-enopyranuronate <=> 5-Dehydro-4-deoxy-D-glucuronate (R13196, EC 4.2.99.25). Catalysed by unsaturated pyranuronate lyase: MUN79_21945.
  D-Glucose 6-phosphate <=> D-Fructose 6-phosphate (R00771, EC 5.3.1.9). Catalysed by transaldolase / glucose-6-phosphate isomerase: MUN79_09815.
  Lactosylceramide <=> Glucosylceramide. Lactosylceramide + H2O <=> Glucosylceramide + D-Galactose (R03355, EC 3.2.1.23). Catalysed by beta-galactosidase: MUN79_04120, MUN79_09690, MUN79_09695.
  Lactosylceramide sulfate <=> Gangliotriaosylceramide-II3 sulfate. Gangliotriaosylceramide-II3 sulfate + H2O <=> Lactosylceramide sulfate + N-Acetyl-D-galactosamine (R12963, EC 3.2.1.52). Catalysed by hexosaminidase: MUN79_20705.
  Cys-Gly <=> Glycine + L-Cysteine. Cys-Gly + H2O <=> L-Cysteine + Glycine (R00899, EC 3.4.11.1, 3.4.11.2). Catalysed by leucyl aminopeptidase: MUN79_17525; aminopeptidase N: MUN79_00500, MUN79_10385.
  R-S-Cysteinylglycine <=> S-Substituted L-cysteine. R-S-Cysteinylglycine + H2O <=> S-Substituted L-cysteine + Glycine (R04951, EC 3.4.11.1, 3.4.11.2). Catalysed by leucyl aminopeptidase: MUN79_17525; aminopeptidase N: MUN79_00500, MUN79_10385.
  Glutathione disulfide <=> Glutathione. Hydrogen peroxide + 2 Glutathione <=> Glutathione disulfide + 2 H2O (R00274, EC 1.11.1.9). Catalysed by glutathione peroxidase: MUN79_25145.
  4-Hydroxy-2-oxoglutarate <=> Glyoxylate. 4-Hydroxy-2-oxoglutarate <=> Pyruvate + Glyoxylate (R00470, EC 4.1.3.42). Catalysed by 2-dehydro-3-deoxyphosphogluconate aldolase / (4S)-4-hydroxy-2-oxoglutarate aldolase: MUN79_14565, MUN79_21905, MUN79_22055.
  L-Asparagine <=> L-Aspartate. ATP + L-Aspartate + Ammonia <=> AMP + Diphosphate + L-Asparagine (R00483, EC 6.3.1.1). Catalysed by aspartate--ammonia ligase: asnA (MUN79_23395).
  L-Asparagine <=> L-Aspartate. L-Asparagine + H2O <=> L-Aspartate + Ammonia (R00485, EC 3.5.1.1). Catalysed by L-asparaginase: MUN79_15470; L-asparaginase / beta-aspartyl-peptidase: MUN79_19110, MUN79_21265.
  ITP <=> IMP. ITP + H2O <=> IMP + Diphosphate (R00720, EC 3.6.1.66). Catalysed by XTP/dITP diphosphohydrolase: MUN79_28015.
  ITP <=> IDP. ATP + IDP <=> ADP + ITP (R00722, EC 2.7.4.6). Catalysed by nucleoside-diphosphate kinase: MUN79_08645.
  Dolichyl phosphate D-mannose <=> GDP-mannose + Dolichyl phosphate. GDP-mannose + Dolichyl phosphate <=> GDP + Dolichyl phosphate D-mannose (R01009, EC 2.4.1.83). Catalysed by dolichol-phosphate mannosyltransferase: MUN79_25230.
  2-Oxosuccinamate <=> Oxaloacetate. 2-Oxosuccinamate + H2O <=> Oxaloacetate + Ammonia (R00348, EC 3.5.1.3). Catalysed by omega-amidase: MUN79_01675.
  Acyl-[acyl-carrier protein] <=> trans-2,3-Dehydroacyl-[acyl-carrier protein]. Acyl-[acyl-carrier protein] + NADP+ <=> trans-2,3-Dehydroacyl-[acyl-carrier protein] + NADPH + H+ (R01404, EC 1.3.1.10). Catalysed by enoyl-[acyl-carrier protein] reductase I: MUN79_11725.
  5-Methylcytosine <=> Thymine. 5-Methylcytosine + H2O <=> Thymine + Ammonia (R01411, EC 3.5.4.1). Catalysed by cytosine/creatinine deaminase: MUN79_21410.
  1,4-beta-D-Xylan <=> D-Xylose. D-Xylose + 1,4-beta-D-Xylan <=> 1,4-beta-D-Xylan + H2O (R01433, EC 3.2.1.37). Catalysed by xylan 1,4-beta-xylosidase: MUN79_23650.
  D-Xylose <=> D-Xylulose (R01432, EC 5.3.1.5). Catalysed by xylose isomerase: xylA.
  Cob(I)alamin <=> Cobamide coenzyme. ATP + Cob(I)alamin <=> Triphosphate + Cobamide coenzyme (R01492, EC 2.5.1.17). Catalysed by cob(I)alamin adenosyltransferase: MUN79_26485.
  Deoxycytidine <=> dCMP. dCMP + H2O <=> Deoxycytidine + Orthophosphate (R01664, EC 3.1.3.5). Catalysed by 5'/3'-nucleotidase: surE.
  Deoxycytidine <=> dCMP. ATP + Deoxycytidine <=> ADP + dCMP (R01666, EC 2.7.1.74). Catalysed by deoxyadenosine/deoxycytidine kinase: MUN79_12385.
  Pyridoxal <=> Pyridoxine. Pyridoxine + NADP+ <=> Pyridoxal + NADPH + H+ (R01708, EC 1.1.1.65). Catalysed by pyridoxine 4-dehydrogenase: MUN79_03520, MUN79_20640, MUN79_28540.
  Pyridoxal <=> Pyridoxamine. Pyridoxamine + H2O + Oxygen <=> Pyridoxal + Ammonia + Hydrogen peroxide (R01710, EC 1.4.3.5). Catalysed by pyridoxamine 5'-phosphate oxidase: pdxH.
  Pyridoxal <=> Pyridoxine. Pyridoxine + Oxygen <=> Pyridoxal + Hydrogen peroxide (R01711, EC 1.4.3.5). Catalysed by pyridoxamine 5'-phosphate oxidase: pdxH.
  (R)-S-Lactoylglutathione <=> (R)-Lactate. (R)-S-Lactoylglutathione + H2O <=> Glutathione + (R)-Lactate (R01736, EC 3.1.2.6). Catalysed by hydroxyacylglutathione hydrolase: MUN79_08360.
  O-Acetyl-L-homoserine <=> L-Homoserine. Acetyl-CoA + L-Homoserine <=> CoA + O-Acetyl-L-homoserine (R01776, EC 2.3.1.31). Catalysed by homoserine O-acetyltransferase/O-succinyltransferase: metX.
  O-Acetyl-L-homoserine <=> L-Homocysteine. O-Acetyl-L-homoserine + Thiosulfate + Thioredoxin + H+ <=> L-Homocysteine + Sulfite + Thioredoxin disulfide + Acetate (R02026). Catalysed by cystathionine gamma-synthase: MUN79_10890.
  Nicotinamide-beta-riboside <=> Nicotinamide D-ribonucleotide. Nicotinamide D-ribonucleotide + H2O <=> Nicotinamide-beta-riboside + Orthophosphate (R02323, EC 3.1.3.5). Catalysed by 5'/3'-nucleotidase: surE.
  Nicotinamide D-ribonucleotide <=> NAD+. ATP + Nicotinamide D-ribonucleotide <=> Diphosphate + NAD+ (R00137, EC 2.7.7.18). Catalysed by nicotinate-nucleotide adenylyltransferase: nadD.
  Deoxycytidine <=> Deoxyuridine. Deoxycytidine + H2O <=> Deoxyuridine + Ammonia (R02485, EC 3.5.4.5). Catalysed by cytidine deaminase: MUN79_18115.
  Deoxyuridine <=> dUMP. ATP + Deoxyuridine <=> ADP + dUMP (R02099, EC 2.7.1.21). Catalysed by thymidine kinase: MUN79_08605.
  Deoxyuridine <=> dUMP. dUMP + H2O <=> Deoxyuridine + Orthophosphate (R02102, EC 3.1.3.5). Catalysed by 5'/3'-nucleotidase: surE.
  beta-D-Fructose 6-phosphate <=> alpha-D-Glucose 6-phosphate. alpha-D-Glucose 6-phosphate <=> beta-D-Fructose 6-phosphate (R02740, EC 5.3.1.9). Catalysed by transaldolase / glucose-6-phosphate isomerase: MUN79_09815.
  2-Deoxy-D-ribose 5-phosphate <=> D-Glyceraldehyde 3-phosphate. 2-Deoxy-D-ribose 5-phosphate <=> D-Glyceraldehyde 3-phosphate + Acetaldehyde (R01066, EC 4.1.2.4). Catalysed by deoxyribose-phosphate aldolase: deoC (MUN79_00060).
  3-Oxoacyl-[acyl-carrier protein] <=> (3R)-3-Hydroxyacyl-[acyl-carrier protein]. (3R)-3-Hydroxyacyl-[acyl-carrier protein] + NADP+ <=> 3-Oxoacyl-[acyl-carrier protein] + NADPH + H+ (R02767, EC 1.1.1.100). Catalysed by 3-oxoacyl-[acyl-carrier protein] reductase: MUN79_06125, fabG, MUN79_16750, MUN79_25485.
  (3R)-3-Hydroxyacyl-[acyl-carrier protein] <=> trans-2,3-Dehydroacyl-[acyl-carrier protein]. (3R)-3-Hydroxyacyl-[acyl-carrier protein] <=> trans-2,3-Dehydroacyl-[acyl-carrier protein] + H2O (R10208, EC 4.2.1.59). Catalysed by UDP-3-O-[3-hydroxymyristoyl] N-acetylglucosamine deacetylase / 3-hydroxyacyl-[acyl-carrier-protein] dehydratase: MUN79_18345.
  UDP-N-acetylmuramoyl-L-alanine <=> UDP-N-acetylmuramoyl-L-alanyl-D-glutamate. ATP + UDP-N-acetylmuramoyl-L-alanine + D-Glutamate <=> ADP + Orthophosphate + UDP-N-acetylmuramoyl-L-alanyl-D-glutamate (R02783, EC 6.3.2.9). Catalysed by UDP-N-acetylmuramoylalanine--D-glutamate ligase: murD (MUN79_13330).
  UDP-N-acetylmuramoyl-L-alanyl-gamma-D-glutamyl-L-lysine <=> UDPMurNAc(oyl-L-Ala-D-gamma-Glu-L-Lys-D-Ala-D-Ala). ATP + UDP-N-acetylmuramoyl-L-alanyl-gamma-D-glutamyl-L-lysine + D-Alanyl-D-alanine <=> ADP + Orthophosphate + UDPMurNAc(oyl-L-Ala-D-gamma-Glu-L-Lys-D-Ala-D-Ala) (R04573, EC 6.3.2.10). Catalysed by UDP-N-acetylmuramoyl-tripeptide--D-alanyl-D-alanine ligase: MUN79_01685.
  UDPMurNAc(oyl-L-Ala-D-gamma-Glu-L-Lys-D-Ala-D-Ala) <=> MurAc(oyl-L-Ala-D-gamma-Glu-L-Lys-D-Ala-D-Ala)-diphospho-undecaprenol. UDPMurNAc(oyl-L-Ala-D-gamma-Glu-L-Lys-D-Ala-D-Ala) + di-trans,poly-cis-Undecaprenyl phosphate <=> UMP + MurAc(oyl-L-Ala-D-gamma-Glu-L-Lys-D-Ala-D-Ala)-diphospho-undecaprenol (R05629, EC 2.7.8.13). Catalysed by phospho-N-acetylmuramoyl-pentapeptide-transferase: mraY.
  MurAc(oyl-L-Ala-D-gamma-Glu-L-Lys-D-Ala-D-Ala)-diphospho-undecaprenol <=> Undecaprenyl-diphospho-N-acetylmuramoyl-(N-acetylglucosamine)-L-alanyl-gamma-D-glutamyl-L-lysyl-D-alanyl-D-alanine. MurAc(oyl-L-Ala-D-gamma-Glu-L-Lys-D-Ala-D-Ala)-diphospho-undecaprenol + UDP-N-acetyl-alpha-D-glucosamine <=> Undecaprenyl-diphospho-N-acetylmuramoyl-(N-acetylglucosamine)-L-alanyl-gamma-D-glutamyl-L-lysyl-D-alanyl-D-alanine + UDP (R05662, EC 2.4.1.227). Catalysed by UDP-N-acetylglucosamine--N-acetylmuramyl-(pentapeptide) pyrophosphoryl-undecaprenol N-acetylglucosamine transferase: murG.
  XTP <=> Xanthosine 5'-phosphate. XTP + H2O <=> Xanthosine 5'-phosphate + Diphosphate (R02720, EC 3.6.1.66). Catalysed by XTP/dITP diphosphohydrolase: MUN79_28015.
  Pantetheine <=> Pantetheine 4'-phosphate. ATP + Pantetheine <=> ADP + Pantetheine 4'-phosphate (R02971, EC 2.7.1.33). Catalysed by type III pantothenate kinase: MUN79_05380.
  O-Acetyl-L-homoserine <=> L-Cystathionine. O-Acetyl-L-homoserine + L-Cysteine <=> L-Cystathionine + Acetate (R03217, EC 2.5.1.48). Catalysed by cystathionine gamma-synthase: MUN79_10890.
  3'-AMP <=> Adenosine. 3'-AMP + H2O <=> Adenosine + Orthophosphate (R01562, EC 3.1.3.6). Catalysed by 5'/3'-nucleotidase: surE.
  3'-UMP <=> Uridine. 3'-UMP + H2O <=> Uridine + Orthophosphate (R01877, EC 3.1.3.6). Catalysed by 5'/3'-nucleotidase: surE.
  Carbamate <=> Carbamoyl phosphate. ATP + Carbamate <=> ADP + Carbamoyl phosphate (R01395, EC 6.3.5.5). Catalysed by carbamoyl-phosphate synthase large subunit: carB; carbamoyl-phosphate synthase small subunit: carA.
  D-Allose 6-phosphate <=> D-Allulose 6-phosphate (R09030, EC 5.3.1.6). Catalysed by ribose 5-phosphate isomerase B: rpiB.
  Hydrogen selenide <=> Selenophosphoric acid. ATP + Hydrogen selenide + H2O <=> AMP + Selenophosphoric acid + Orthophosphate (R03595, EC 2.7.9.3). Catalysed by selenide, water dikinase: selD (MUN79_07565).
  5,6-Dihydroxyindole <=> Indole-5,6-quinone. 2 5,6-Dihydroxyindole + Oxygen <=> 2 Indole-5,6-quinone + 2 H2O (R04884, EC 1.14.18.1). Catalysed by tyrosinase: MUN79_26180.
  Phylloquinone <=> Phylloquinol. Phylloquinone + NADH + H+ <=> Phylloquinol + NAD+ (R03816, EC 1.6.5.2). Catalysed by NAD(P)H dehydrogenase (quinone): wrbA; NAD(P)H dehydrogenase (quinone): MUN79_00695, MUN79_20365, MUN79_23690, MUN79_28530.
  Glutaminyl-tRNA <=> L-Glutamyl-tRNA(Gln). Glutaminyl-tRNA + L-Glutamate + Orthophosphate + ADP <=> L-Glutamyl-tRNA(Gln) + L-Glutamine + ATP + H2O (R03905, EC 6.3.5.7). Catalysed by aspartyl-tRNA(Asn)/glutamyl-tRNA(Gln) amidotransferase subunit A: gatA (MUN79_01205); aspartyl-tRNA(Asn)/glutamyl-tRNA(Gln) amidotransferase subunit C: gatC (MUN79_26470).
  3'-CMP <=> Cytidine. 3'-CMP + H2O <=> Cytidine + Orthophosphate (R02370, EC 3.1.3.6). Catalysed by 5'/3'-nucleotidase: surE.
  Globoside <=> alpha-D-Galactosyl-(1->4)-beta-D-galactosyl-(1->4)-beta-D-glucosyl-(1<->1)-ceramide. alpha-D-Galactosyl-(1->4)-beta-D-galactosyl-(1->4)-beta-D-glucosyl-(1<->1)-ceramide + N-Acetyl-D-galactosamine <=> Globoside + H2O (R04184, EC 3.2.1.52). Catalysed by hexosaminidase: MUN79_20705.
  2-Methylbut-2-enoyl-CoA <=> (S)-2-Methylbutanoyl-CoA. (S)-2-Methylbutanoyl-CoA + Acceptor <=> 2-Methylbut-2-enoyl-CoA + Reduced acceptor (R03172, EC 1.3.8.1). Catalysed by butyryl-CoA dehydrogenase: MUN79_00820.
  N-Acetyl-D-galactosaminyl-(N-acetylneuraminyl)-D-galactosyl-D-glucosylceramide <=> GM3. N-Acetyl-D-galactosaminyl-(N-acetylneuraminyl)-D-galactosyl-D-glucosylceramide + H2O <=> GM3 + N-Acetyl-D-galactosamine (R04586, EC 3.2.1.52). Catalysed by hexosaminidase: MUN79_20705.
  L-Selenocysteine <=> L-Selenocystathionine. O-Phosphorylhomoserine + L-Selenocysteine <=> L-Selenocystathionine + Orthophosphate (R04944, EC 2.5.1.48). Catalysed by cystathionine gamma-synthase: MUN79_10890.
  L-Selenocystathionine <=> Selenohomocysteine. L-Selenocystathionine + H2O <=> Selenohomocysteine + Ammonia + Pyruvate (R04941, EC 4.4.1.13). Catalysed by cysteine-S-conjugate beta-lyase: MUN79_27425.
  L-Selenomethionine <=> Methaneselenol. L-Selenomethionine + H2O <=> Methaneselenol + Ammonia + 2-Oxobutanoate (R04770, EC 4.4.1.11). Catalysed by methionine-gamma-lyase: MUN79_24740.
  L-Selenomethionine <=> Selenomethionyl-tRNA(Met). ATP + L-Selenomethionine + tRNA(Met) <=> AMP + Diphosphate + Selenomethionyl-tRNA(Met) (R04773, EC 6.1.1.10). Catalysed by methionyl-tRNA synthetase: metG (MUN79_10840).
  L-Selenocysteine <=> L-Selenocystathionine. O-Succinyl-L-homoserine + L-Selenocysteine <=> L-Selenocystathionine + Succinate (R04946, EC 2.5.1.48). Catalysed by cystathionine gamma-synthase: MUN79_10890.
  GA2 <=> Lactosylceramide. GA2 + H2O <=> Lactosylceramide + N-Acetyl-D-galactosamine (R03492, EC 3.2.1.52). Catalysed by hexosaminidase: MUN79_20705.
  Guanosine 3'-phosphate <=> Guanosine. Guanosine 3'-phosphate + H2O <=> Guanosine + Orthophosphate (R02148, EC 3.1.3.6). Catalysed by 5'/3'-nucleotidase: surE.
  L-Allothreonine <=> Glycine. L-Allothreonine <=> Glycine + Acetaldehyde (R06171, EC 4.1.2.48). Catalysed by threonine aldolase: MUN79_24460.
  Linamarin <=> Acetone cyanohydrin. Linamarin + H2O <=> Acetone cyanohydrin + beta-D-Glucose (R10040, EC 3.2.1.21). Catalysed by beta-glucosidase: MUN79_03960, MUN79_09680, bglX, MUN79_09800.
  (S)-2-Aminobutanoate <=> 2-Oxobutanoate. (S)-2-Aminobutanoate + 2-Oxoglutarate <=> 2-Oxobutanoate + L-Glutamate (R10991, EC 2.6.1.42). Catalysed by branched-chain amino acid aminotransferase: MUN79_27570.
  H. pylori KDO2-lipid IVA <=> Stearoyl-KDO2-lipid IVA. Octadecanoyl-[acyl-carrier protein] + H. pylori KDO2-lipid IVA <=> Stearoyl-KDO2-lipid IVA + Acyl-carrier protein (R12193, EC 2.3.1.-). Catalysed by Kdo2-lipid IVA lauroyltransferase/acyltransferase: MUN79_12065.
  Daidzin <=> Daidzein. Daidzin + H2O <=> Daidzein + beta-D-Glucose (R13051, EC 3.2.1.21). Catalysed by beta-glucosidase: MUN79_03960, MUN79_09680, bglX, MUN79_09800.

[Other genes on the map]
  MUN79_26980: acyl-CoA desaturase [K00507; EC 1.14.19.1]
  atpB (MUN79_07170): F0F1 ATP synthase subunit A [K02108]
  MUN79_07180: F0F1 ATP synthase subunit B [K02109]
  atpE (MUN79_07175): ATP synthase F0 subunit C [K02110]
  atpD (MUN79_10870): F0F1 ATP synthase subunit beta [K02112; EC 7.1.2.2, 7.2.2.1]
  atpH (MUN79_07185): ATP synthase F1 subunit delta [K02113]
  atpC (MUN79_10875): ATP synthase F1 subunit epsilon [K02114]
  atpG (MUN79_07195): ATP synthase F1 subunit gamma [K02115]
  MUN79_26255: cbb3-type cytochrome c oxidase subunit I [K02274; EC 7.1.1.9]
  MUN79_26260: cytochrome c oxidase subunit II [K02275; EC 7.1.1.9]
  MUN79_18825: hypothetical protein [K02276; EC 7.1.1.9]
  MUN79_26235: cytochrome c oxidase subunit 3 [K02276; EC 7.1.1.9]
  MUN79_26240: cytochrome c oxidase subunit 3 [K02276; EC 7.1.1.9]
  MUN79_26230: cytochrome C oxidase subunit IV family protein [K02277; EC 7.1.1.9]
  nagB (MUN79_20735): glucosamine-6-phosphate deaminase [K02564; EC 3.5.99.6]
  MUN79_27215: glycosyltransferase family 9 protein [K02843; EC 2.4.99.24]
  mtgA (MUN79_19185): monofunctional biosynthetic peptidoglycan transglycosylase [K03814; EC 2.4.99.28]
  MUN79_27050: penicillin-binding protein [K05366; EC 2.4.99.28, 3.4.16.4]
  pbpC (MUN79_10555): penicillin-binding protein 1C [K05367; EC 2.4.99.28]
  MUN79_18960: peptidoglycan glycosyltransferase [K05515; EC 3.4.16.4]
  MUN79_25780: D-alanyl-D-alanine carboxypeptidase [K07259; EC 3.4.16.4, 3.4.21.-]
  MUN79_17675: c-type cytochrome [K08738]
  MUN79_01775: cytochrome c [K08906]
  MUN79_11630: serine hydrolase [K21469; EC 3.4.16.4]
  MUN79_21565: LLM class flavin-dependent oxidoreductase [K26058; EC 1.14.14.181]

[Modules complete in this genome]
  Pyrimidine degradation, uracil => beta-alanine, thymine => 3-aminoisobutanoate (M00046)
  De novo purine biosynthesis, PRPP + glutamine => IMP (M00048)
  Adenine ribonucleotide biosynthesis, IMP => ADP,ATP (M00049)
  beta-Oxidation, acyl-CoA synthesis (M00086)
  Polyamine biosynthesis, arginine => agmatine => putrescine => spermidine (M00133)
  Threonine biosynthesis, aspartate => homoserine => threonine (M00018)
  Coenzyme A biosynthesis, pantothenate => CoA (M00120)
  Cytochrome c oxidase, prokaryotes (M00155)
  UDP-Gal biosynthesis, Gal => UDP-Gal (M00554)
  Leucine biosynthesis, 2-oxoisovalerate => 2-oxoisocaproate (M00432)
  Lipoic acid biosynthesis, plants and bacteria, octanoyl-ACP => dihydrolipoyl-E2/H (M00881)
  Proline degradation, proline => glutamate (M00970)
  Proline metabolism (M00972)
  UDP-GalNAcA biosynthesis, UDP-GlcNAc => UDP-GalNAcA (M01036)
  Astaxanthin biosynthesis, beta-carotene => astaxanthin (M01044)
  dTDP-D-Fuc4NAc biosynthesis, Glc-1P => dTDP-D-Fuc4NAc (M01025)
  GDP-Man biosynthesis, Fru-6P => GDP-Man (M01000)
